Lactobacillus helveticus strain UC1156 (Tjmoutinho/Lactobacillus), a genome-scale metabolic model of Lactobacillus helveticus: subsystems with one or two reactions
The model file names no subsystems; reactions are grouped by the subsystem or pathway that their identifiers have in BiGG, VMH, KEGG or MetaCyc, so a group may be only a fragment of its pathway.

Limonene and pinene degradation
- H2O + NAD + trans-2-Methyl-5-isopropylhexa-2,5-dienal ⇌ NADH + 2 H+ + trans-2-Methyl-5-isopropylhexa-2,5-dienoic acid in the cytosol. trans-2-Methyl-5-isopropylhexa-2,5-dienal dehydrogenase (EC 1.2.1.-), encoded by 1587__SBML_DOTVSBML_DOT__peg_._1830.
- H2O + NAD + cis-2-Methyl-5-isopropylhexa-2,5-dienal ⇌ NADH + 2 H+ + cis-2-Methyl-5-isopropylhexa-2,5-dienoic acid in the cytosol. cis-2-Methyl-5-isopropylhexa-2,5-dienal dehydrogenase (EC 1.2.1.-), encoded by 1587__SBML_DOTVSBML_DOT__peg_._1830.

S-adenosyl-L-methionine cycle I
- S-Ribosylhomocysteine → Homocysteine + 4-5-dihydroxy-2-3-pentanedione in the cytosol. S-ribosylhomocysteine lyase (EC 4.4.1.21), encoded by 1587__SBML_DOTVSBML_DOT__peg_._437.

Methane metabolism
- ATP + D-fructose-6-phosphate ⇌ ADP + H+ + D-fructose-1,6-bisphosphate in the cytosol. ATP:D-fructose-6-phosphate 1-phosphotransferase (EC 2.7.1.11), encoded by 1587__SBML_DOTVSBML_DOT__peg_._931 or (1587__SBML_DOTVSBML_DOT__peg_._1632 or 1587__SBML_DOTVSBML_DOT__peg_._1633).
- D-fructose-1,6-bisphosphate ⇌ Glycerone-phosphate + Glyceraldehyde3-phosphate in the cytosol. D-fructose-1,6-bisphosphate D-glyceraldehyde-3-phosphate-lyase (glycerone-phosphate-forming) (EC 4.1.2.13), encoded by 1587__SBML_DOTVSBML_DOT__peg_._1788.

(aminomethyl)phosphonate degradation
- H2O + PPi → 2 Phosphate + H+ in the cytosol. diphosphate phosphohydrolase (EC 3.6.1.1), encoded by 1587__SBML_DOTVSBML_DOT__peg_._1142.

beta-Alanine metabolism
- H2O + N-Acetyl-beta-alanine ⇌ Acetate + beta-Alanine in the cytosol. N-Acetyl-beta-alanine amidohydrolase (EC 3.5.1.21), encoded by 1587__SBML_DOTVSBML_DOT__peg_._229.

Phosphonate and phosphinate metabolism
- CTP + Ciliatine ⇌ PPi + H+ + CMPciliatine in the cytosol. CTP:ethanolamine-phosphate cytidylyltransferase (EC 2.7.7.14), encoded by 1587__SBML_DOTVSBML_DOT__peg_._2599.

Taurine and hypotaurine metabolism
- ATP + Acetate ⇌ ADP + Acetylphosphate in the cytosol. ATP:acetate phosphotransferase (EC 2.7.2.1, 2.7.2.15), encoded by 1587__SBML_DOTVSBML_DOT__peg_._2017 or 1587__SBML_DOTVSBML_DOT__peg_._2170 or 1587__SBML_DOTVSBML_DOT__peg_._2331.
- Phosphate + Acetyl-CoA ⇌ CoA + Acetylphosphate in the cytosol. acetyl-CoA:phosphate acetyltransferase (EC 2.3.1.8), encoded by 1587__SBML_DOTVSBML_DOT__peg_._623.

pyruvate fermentation to opines
- H2O + NAD + beta-Alanopine ⇌ NADH + Pyruvate + H+ + beta-Alanine in the cytosol. N-(D-1-carboxyethyl)-beta-alanine:NAD+ oxidoreductase (beta-alanine-forming) (EC 1.5.1.26), encoded by 1587__SBML_DOTVSBML_DOT__peg_._994.

Phenylalanine metabolism
- NAD + CoA + Acetaldehyde ⇌ NADH + Acetyl-CoA + H+ in the cytosol. acetaldehyde:NAD+ oxidoreductase (CoA-acetylating) (EC 1.2.1.10), encoded by 1587__SBML_DOTVSBML_DOT__peg_._2161 or 1587__SBML_DOTVSBML_DOT__peg_._2162.
- L-Phenylalanine + H+ → CO2 + Phenethylamine in the cytosol. L-phenylalanine carboxy-lyase (phenylethylamine-forming) (EC 4.1.1.28, 4.1.1.53), encoded by 1587__SBML_DOTVSBML_DOT__peg_._1767.

Fatty Acid Degradation
- 2 Acetyl-CoA ⇌ CoA + Acetoacetyl-CoA in the cytosol. Acetyl-CoA:acetyl-CoA C-acetyltransferase (EC 2.3.1.9), encoded by 1587__SBML_DOTVSBML_DOT__peg_._1095 or 1587__SBML_DOTVSBML_DOT__peg_._1095.
- NAD + 1-Alcohol ⇌ NADH + H+ + RCHO in the cytosol. primary_alcohol:NAD+ oxidoreductase (EC 1.1.1.1, 1.1.1.71), encoded by 1587__SBML_DOTVSBML_DOT__peg_._2161 or 1587__SBML_DOTVSBML_DOT__peg_._2162.

L-proline biosynthesis II (from arginine)
- H2O + 2 H+ + Citrulline ⇌ CO2 + NH3 + Ornithine in the cytosol. L-Citrulline N5-carbamoyldihydrolase (EC 3.5.1.20), encoded by 1587__SBML_DOTVSBML_DOT__peg_._997 or 1587__SBML_DOTVSBML_DOT__peg_._998.

poly(ribitol phosphate) wall teichoic acid biosynthesis I (B. subtilis)
- UDP-N-acetyl-D-mannosamine + Undecaprenyl diphospho N-acetyl-glucosamine ⇌ UDP + N-Acetyl-beta-D-mannosaminyl-1,4-N-acetyl-D- glucosaminyldiphosphoundecaprenol in the cytosol. UDP-N-acetyl-D-mannosamine:N-acetyl-beta-D-glucosaminyldiphosphoundecaprenol beta-1,4-N-acetylmannosaminyltransferase (EC 2.4.1.187), encoded by 1587__SBML_DOTVSBML_DOT__peg_._353.

Steroid biosynthesis
- S-Adenosyl-L-methionine + Cycloartenol ⇌ S-Adenosyl-homocysteine + H+ + 24-Methylenecycloartanol in the cytosol. rxn07312 (EC 2.1.1.41), encoded by 1587__SBML_DOTVSBML_DOT__peg_._995.
- S-Adenosyl-L-methionine + Zymosterol ⇌ S-Adenosyl-homocysteine + H+ + Fecosterol in the cytosol. S-Adenosyl-L-methionine:zymosterol C-methyltransferase (EC 2.1.1.41), encoded by 1587__SBML_DOTVSBML_DOT__peg_._995.

fructan biosynthesis
- 2 Sucrose ⇌ D-Glucose + 1F-beta-D-Fructosylsucrose in the cytosol. sucrose:sucrose 1'-beta-D-fructosyltransferase (EC 2.4.1.99), encoded by 1587__SBML_DOTVSBML_DOT__peg_._1286 or 1587__SBML_DOTVSBML_DOT__peg_._355.

glycerol degradation I
- Glycerol [cytosol] ⇌ Glycerol [extracellular]. glycerol transport in/out via diffusion reversible, encoded by 1587__SBML_DOTVSBML_DOT__peg_._1965.

citrate lyase activation
- ATP + Dephospho-CoA ⇌ Adenine + 2'-(5''-triphosphoribosyl)-3'-dephospho-CoA in the cytosol. ATP:3'-dephospho-CoA 5-triphosphoribosyltransferase (EC 2.4.2.52, 2.7.8.25), encoded by 1587__SBML_DOTVSBML_DOT__peg_._2292.

Clavulanic acid biosynthesis
- L-Arginine + Glyceraldehyde3-phosphate ⇌ Phosphate + H+ + L-N2-(2-Carboxyethyl)arginine in the cytosol. rxn03762 (EC 2.5.1.66), encoded by 1587__SBML_DOTVSBML_DOT__peg_._2623.

Riboflavin metabolism
- ATP + Riboflavin ⇌ ADP + FMN + H+ in the cytosol. ATP:riboflavin 5'-phosphotransferase (EC 2.7.1.26), encoded by 1587__SBML_DOTVSBML_DOT__peg_._308 and 1587__SBML_DOTVSBML_DOT__peg_._308.
- ATP + FMN → PPi + FAD in the cytosol. ATP:FMN adenylyltransferase (EC 2.7.7.2), encoded by 1587__SBML_DOTVSBML_DOT__peg_._308 and 1587__SBML_DOTVSBML_DOT__peg_._308.

Carbon fixation in photosynthetic organisms
- Sedoheptulose 1,7-bisphosphate ⇌ Glycerone-phosphate + D-Erythrose4-phosphate in the cytosol. Sedoheptulose 1,7-bisphosphate D-glyceraldehyde-3-phosphate-lyase (EC 4.1.2.-, 4.1.2.13), encoded by 1587__SBML_DOTVSBML_DOT__peg_._1788.
- Phosphate + D-fructose-6-phosphate → H2O + Acetylphosphate + D-Erythrose4-phosphate in the cytosol. D-fructose-6-phosphate D-erythrose-4-phosphate-lyase (adding phosphate; acetyl-phosphate-forming) (EC 4.1.2.22), encoded by 1587__SBML_DOTVSBML_DOT__peg_._1119.

Synthesis and degradation of ketone bodies
- H2O + Acetyl-CoA + Acetoacetyl-CoA → CoA + H+ + HMG-CoA in the cytosol. acetyl-CoA:acetoacetyl-CoA C-acetyltransferase (thioester-hydrolysing, carboxymethyl-forming) (EC 2.3.3.10, 4.1.3.5), encoded by 1587__SBML_DOTVSBML_DOT__peg_._1097.

Phenylalanine, tyrosine and tryptophan biosynthesis
- NADP + Shikimate ⇌ NADPH + H+ + 3-Dehydroshikimate in the cytosol. Shikimate:NADP+ 3-oxidoreductase (EC 1.1.1.25, 1.1.1.282), encoded by 1587__SBML_DOTVSBML_DOT__peg_._596.

Ether lipid metabolism
- CMP + 2 H+ + Plasmenylethanolamine ⇌ CDPethanolamine + 1-Alkenyl-2-acylglycerol in the cytosol. rxn07261 (EC 2.7.8.1), encoded by 1587__SBML_DOTVSBML_DOT__peg_._340.
- CDPethanolamine + 1-Alkyl-2-acylglycerol ⇌ CMP + 2 H+ + 1-Alkyl-2-acylglycerophosphoethanolamine in the cytosol. CDPethanolamine:1-alkyl-2-acylglycerol ethanolaminephosphotransferase (EC 2.7.8.1), encoded by 1587__SBML_DOTVSBML_DOT__peg_._340.

succinoglycan biosynthesis
- UDP-galactose + Undecaprenylphosphate ⇌ UMP + alpha-D-Galactosyl-diphosphoundecaprenol in the cytosol. UDP galactose:undecaprenyl-phosphate galactose phosphotransferase (EC 2.7.8.6), encoded by 1587__SBML_DOTVSBML_DOT__peg_._2569.

superpathway of chorismate metabolism
- H2O + GTP → Formate + H+ + 7,8-Dihydroneopterin 3'-triphosphate in the cytosol. GTP 7,8-8,9-dihydrolase (EC 3.5.4.16), encoded by 1587__SBML_DOTVSBML_DOT__peg_._690.
- 1-4-Dihydroxy-2-naphthoate + Farnesylfarnesylgeraniol → CO2 + PPi + 2-Demethylmenaquinol 8 in the cytosol. 1,4-dihydroxy-2-naphthoate octaprenyltransferase (EC 2.5.1.74), no gene assigned.

Polycyclic aromatic hydrocarbon degradation
- H2O + NAD + 1-Hydroxy-2-naphthaldehyde ⇌ NADH + 2 H+ + 1-Hydroxy-2-naphthoate in the cytosol. rxn03921 (EC 1.2.1.-), encoded by 1587__SBML_DOTVSBML_DOT__peg_._1830.
- H2O + NAD + o-Formylbenzoic acid ⇌ NADH + 2 H+ + Phthalate in the cytosol. 2-formylbenzoate:NAD+ oxidoreductase (EC 1.2.1.78), encoded by 1587__SBML_DOTVSBML_DOT__peg_._1830.

Lysine degradation
- 2-Oxo-6-aminocaproate → H2O + H+ + delta1-Piperideine-2-carboxylate in the cytosol. 6-Amino-2-oxohexanoate cyclation, no gene assigned.

Flavone and flavonol biosynthesis
- S-Adenosyl-L-methionine + Apigenin ⇌ S-Adenosyl-homocysteine + H+ + Acacetin in the cytosol. S-Adenosyl-L-methionine:5,7,4'-trihydroxyflavone 4'-O-methyltransferase (EC 2.1.1.75), encoded by 1587__SBML_DOTVSBML_DOT__peg_._289.

Butanoate metabolism
- ACTN ⇌ (S)-Acetoin in the cytosol. (R)-Acetoin racemase (EC 5.1.2.4), encoded by 1587__SBML_DOTVSBML_DOT__peg_._1218.

Streptomycin biosynthesis
- ATP + Streptomycin ⇌ ADP + Streptomycin 6-phosphate in the cytosol. ATP:streptomycin 6-phosphotransferase (EC 2.7.1.72), encoded by 1587__SBML_DOTVSBML_DOT__peg_._1632 or 1587__SBML_DOTVSBML_DOT__peg_._1633.
- NADP + dTDP-rhamnose ⇌ NADPH + H+ + dTDP-4-oxo-L-rhamnose in the cytosol. dTDP-6-deoxy-L-mannose:NADP+ 4-oxidoreductase (EC 1.1.1.133), encoded by 1587__SBML_DOTVSBML_DOT__peg_._1659 or 1587__SBML_DOTVSBML_DOT__peg_._1659.

rubber biosynthesis
- Isopentenyldiphosphate + Farnesyldiphosphate → PPi + H+ + trans,trans,cis-Geranylgeranyl diphosphate in the cytosol. Farnesyl diphosphate:Isopentenyl diphosphate farnesyl cistransferase (EC 2.5.1.-), encoded by 1587__SBML_DOTVSBML_DOT__peg_._296.

Nitrogen metabolism
- H2O + NADP + Nitrite ⇌ NADPH + H+ + Nitrate in the cytosol. nitrite:NADP+ oxidoreductase (EC 1.7.1.2, 1.7.1.3), encoded by 1587__SBML_DOTVSBML_DOT__peg_._1551.

sophoraflavanone G biosynthesis
- DMAPP + Leachianone G ⇌ PPi + H+ + Sophoraflavanone G in the cytosol. dimethylallyl-diphosphate:leachianone-G 2''-dimethylallyltransferase (EC 2.5.1.71), encoded by 1587__SBML_DOTVSBML_DOT__peg_._1414.

heterolactic fermentation
- NAD + 6-Phospho-D-gluconate ⇌ NADH + CO2 + D-Ribulose5-phosphate in the cytosol. rxn11040 (EC 1.1.1.343, 1.1.1.44), encoded by 1587__SBML_DOTVSBML_DOT__peg_._977.

ATP biosynthesis
- ADP [cytosol] + Phosphate [cytosol] + 4 H+ [extracellular] ⇌ H2O [cytosol] + ATP [cytosol] + 3 H+ [cytosol]. F(1)-ATPase (EC 3.6.3.14, 7.1.2.2), encoded by 1587__SBML_DOTVSBML_DOT__peg_._2296 and 1587__SBML_DOTVSBML_DOT__peg_._2297 and 1587__SBML_DOTVSBML_DOT__peg_._2298 and 1587__SBML_DOTVSBML_DOT__peg_._2299 and 1587__SBML_DOTVSBML_DOT__peg_._2300.

D-Alanine metabolism
- L-Alanine ⇌ D-Alanine in the cytosol. alanine racemase (EC 5.1.1.1), encoded by 1587__SBML_DOTVSBML_DOT__peg_._34 or (1587__SBML_DOTVSBML_DOT__peg_._1454 or 1587__SBML_DOTVSBML_DOT__peg_._1467).
- ATP + 2 D-Alanine → ADP + Phosphate + H+ + Ala-Ala in the cytosol. D-AlanineD-Alanine ligase (ADP-forming) (EC 6.3.2.4), no gene assigned.

Citrate cycle (TCA cycle)
- L-Malate ⇌ H2O + Fumarate in the cytosol. (S)-malate hydro-lyase (fumarate-forming) (EC 4.2.1.2), encoded by 1587__SBML_DOTVSBML_DOT__peg_._1306.

Lipopolysaccharide biosynthesis
- CTP + KDO → PPi + H+ + CMP-KDO in the cytosol. CTP:3-deoxy-D-manno-octulosonate cytidylyltransferase (EC 2.7.7.38), encoded by 1587__SBML_DOTVSBML_DOT__peg_._297.

superpathway of methylglyoxal degradation
- D-Lactate + Ubiquinone-8 → Pyruvate + Ubiquinol-8 in the cytosol. D-lactate dehydrogenase (EC 1.1.-.-, 1.1.2.4, 1.1.5.-), encoded by 1587__SBML_DOTVSBML_DOT__peg_._732.

lactose degradation II
- H2O + 3-Ketolactose ⇌ beta-D-Glucose + 3-Keto-beta-D-galactose in the cytosol. 3-Ketolactose galactohydrolase (EC 3.2.1.23), encoded by 1587__SBML_DOTVSBML_DOT__peg_._399.

Carotenoid biosynthesis
- Violaxanthin ⇌ Neoxanthin in the cytosol. violaxanthin-neoxanthin isomerase (epoxide-opening) (EC 5.3.99.9), encoded by 1587__SBML_DOTVSBML_DOT__peg_._275 or 1587__SBML_DOTVSBML_DOT__peg_._635.
- 9'-cis-Neoxanthin ⇌ 9-cis-Violaxanthin in the cytosol. violaxanthin-neoxanthin isomerase (epoxide-opening) (EC 5.3.99.9), encoded by 1587__SBML_DOTVSBML_DOT__peg_._275 or 1587__SBML_DOTVSBML_DOT__peg_._635.

Cyanoamino acid metabolism
- (Z)-Phenylacetaldehyde oxime ⇌ H2O + Benzyl cyanide in the cytosol. (Z)-phenylacetaldehyde-oxime hydro-lyase (EC 4.99.1.7), encoded by 1587__SBML_DOTVSBML_DOT__peg_._34.

Metabolism of xenobiotics by cytochrome P450
- NADH + H+ + Chloral hydrate ⇌ H2O + NAD + Trichloroethanol in the cytosol. Trichloroethanol:NAD+ oxidoreductase (EC 1.1.1.1), encoded by 1587__SBML_DOTVSBML_DOT__peg_._2161 or 1587__SBML_DOTVSBML_DOT__peg_._2162.

Glycerolipid metabolism
- ATP + Glycerol ⇌ ADP + H+ + Glycerol-3-phosphate in the cytosol. ATP:glycerol 3-phosphotransferase (EC 2.7.1.30), encoded by 1587__SBML_DOTVSBML_DOT__peg_._1982 or 1587__SBML_DOTVSBML_DOT__peg_._1983 or 1587__SBML_DOTVSBML_DOT__peg_._1984.
- NAD + Glycerol ⇌ NADH + H+ + D-Glyceraldehyde in the cytosol. Glycerol:NAD+ oxidoreductase (EC 1.1.1.-, 1.1.1.1, 1.1.1.21), encoded by 1587__SBML_DOTVSBML_DOT__peg_._2161 or 1587__SBML_DOTVSBML_DOT__peg_._2162.

Ascorbate and aldarate metabolism
- Phosphate + H+ + GDP-L-galactose ⇌ GDP + L-Galactose 1-phosphate in the cytosol. rxn07493 (EC 2.7.7.-, 2.7.7.69), encoded by 1587__SBML_DOTVSBML_DOT__peg_._947.

Glycosphingolipid biosynthesis - ganglio series
- CMP-N-acetylneuraminate + GM3 ⇌ CMP + H+ + GD3 in the cytosol. CMP-N-acetylneuraminate:alpha-N-acetylneuraminyl-2,3-beta-D-galactoside alpha-2,8-N-acetylneuraminyltransferase (EC 2.4.99.8), encoded by 1587__SBML_DOTVSBML_DOT__peg_._1231.
- H2O + GM1 ⇌ Galactose + GM2 in the cytosol. D-Galactosyl-N-acetyl-D-galactosaminyl-(N-acetylneuraminyl)-D- galactosyl-D-glucosylceramide galactohydrolase (EC 3.2.1.23), encoded by 1587__SBML_DOTVSBML_DOT__peg_._399.

Benzoate degradation
- H+ + 4-Carboxymuconolactone → CO2 + 3-oxoadipate-enol-lactone in the cytosol. 4-Carboxymuconolactone carboxy-lyase (EC 4.1.1.44), encoded by 1587__SBML_DOTVSBML_DOT__peg_._1490 or 1587__SBML_DOTVSBML_DOT__peg_._2171.
- H2O + NAD + CO2 + Quinol → NADH + O2 + 2 H+ + 4-Hydroxybenzoate in the cytosol. 4-hydroxybenzoate,NADH:oxygen oxidoreductase (1-hydroxylating, decarboxylating) (EC 1.14.13.64), no gene assigned.

L-methionine salvage from L-homocysteine
- Homocysteine + S-Methyl-L-methionine ⇌ 2 L-Methionine + H+ in the cytosol. S-methylmethionine homocysteine transmethylase (EC 2.1.1.10), encoded by 1587__SBML_DOTVSBML_DOT__peg_._2023 or 1587__SBML_DOTVSBML_DOT__peg_._2025.

Zeatin biosynthesis
- ATP + DMAPP ⇌ PPi + H+ + Isopentenyl-ATP in the cytosol. 2-Isopentenyl-diphosphate:ATP delta2-isopentenyltransferase (EC 2.5.1.-, 2.5.1.112), encoded by 1587__SBML_DOTVSBML_DOT__peg_._692.
- ADP + DMAPP ⇌ PPi + H+ + Isopentenyl-ADP in the cytosol. 2-Isopentenyl-diphosphate:ADP delta2-isopentenyltransferase (EC 2.5.1.-, 2.5.1.112), encoded by 1587__SBML_DOTVSBML_DOT__peg_._692.

vicianin bioactivation
- Mandelonitrile + Vicianose ⇌ H2O + (R)-Vicianin in the cytosol. rxn02604 (EC 3.2.1.119), encoded by 1587__SBML_DOTVSBML_DOT__peg_._2136.

L-lysine biosynthesis V
- NADPH + H+ + N2-Acetyl-L-aminoadipyl-delta-phosphate → NADP + Phosphate + N2-Acetyl-L-aminoadipate semialdehyde in the cytosol. rxn04658 (EC 1.2.1.-), encoded by 1587__SBML_DOTVSBML_DOT__peg_._1830.

Drug metabolism - other enzymes
- PRPP + 5-FU ⇌ PPi + 5-Fluorouridine monophosphate in the cytosol. 5-fluorouridine monophosphate:diphosphate phospho-alpha-D-ribosyl-transferase (EC 2.4.2.10), encoded by 1587__SBML_DOTVSBML_DOT__peg_._1753 or 1587__SBML_DOTVSBML_DOT__peg_._2465.
- H2O + H+ + 5'-Deoxy-5-fluorocytidine ⇌ NH3 + Doxifluridine in the cytosol. 5'-deoxy-5-fluorocytidine aminohydrolase (EC 3.5.4.5), encoded by 1587__SBML_DOTVSBML_DOT__peg_._1246.

C5-Branched dibasic acid metabolism
- CO2 + 2-Oxobutyrate ⇌ H+ + Methyloxaloacetate in the cytosol. methyloxaloacetate carboxy-lyase (2-oxobutanoate-forming) (EC 4.1.1.3), encoded by 1587__SBML_DOTVSBML_DOT__peg_._2224.

sedoheptulose bisphosphate bypass
- ATP + Sedoheptulose7-phosphate ⇌ ADP + H+ + Sedoheptulose 1,7-bisphosphate in the cytosol. ATP:Sedoheptulose 7-phosphate 1-phosphotransferase (EC 2.7.1.11), encoded by 1587__SBML_DOTVSBML_DOT__peg_._931 or (1587__SBML_DOTVSBML_DOT__peg_._1632 or 1587__SBML_DOTVSBML_DOT__peg_._1633).

pentose phosphate pathway (oxidative branch) I
- NADP + D-glucose-6-phosphate ⇌ NADPH + H+ + 6-phospho-D-glucono-1-5-lactone in the cytosol. D-glucose-6-phosphate:NADP+ 1-oxidoreductase (EC 1.1.1.363, 1.1.1.49), encoded by 1587__SBML_DOTVSBML_DOT__peg_._1868.

2'-deoxymugineic acid phytosiderophore biosynthesis
- 3 S-Adenosyl-L-methionine ⇌ 4 H+ + 3 5-Methylthioadenosine + Nicotianamine in the cytosol. S-adenosyl-L-methionine:S-adenosyl-L-methionine 3-amino-3-carboxypropyltransferase (EC 2.5.1.43), encoded by 1587__SBML_DOTVSBML_DOT__peg_._468 or 1587__SBML_DOTVSBML_DOT__peg_._469.

superpathway of pentose and pentitol degradation
- D-Arabinonate ⇌ H2O + 2-Dehydro-3-deoxy-D-xylonate in the cytosol. D-Arabinonate hydro-lyase (EC 4.2.1.5), encoded by 1587__SBML_DOTVSBML_DOT__peg_._1383 or 1587__SBML_DOTVSBML_DOT__peg_._1688.

L-leucine degradation I
- NAD + CoA + 4MOP → NADH + CO2 + Isovaleryl-CoA in the cytosol. 4-methyl-2-oxopentanoate:NAD+ oxidoreductase (CoA-mehtylpropanoylating) (EC 1.2.1.25), no gene assigned.

L-isoleucine degradation I
- NAD + CoA + 3MOP → NADH + CO2 + 2-Methylbutyryl-CoA in the cytosol. (S)-3-methyl-2-oxopentanoate:NAD+ 2-oxidoreductase (CoA-methylbutanoylating) (EC 1.2.1.-, 1.2.1.25), no gene assigned.

enterobacterial common antigen biosynthesis
- UDP-N-acetylglucosamine + Undecaprenylphosphate → UMP + Undecaprenyl diphospho N-acetyl-glucosamine in the cytosol. UDP-N-acetyl-D-glucosamine:undecaprenyl-phosphate N-acetyl-D-glucosamine phosphotransferase (EC 2.7.8.33), no gene assigned.